Cardiolipin Biosynthesis CL(10:0/16:1(11Z)/18:1(11Z)/20:1(11Z)) (PW005386)

Organism: Saccharomyces cerevisiae S288C
Source: YMDB

Proteins:
Probable 1-acyl-sn-glycerol-3-phosphate acyltransferase (SLC1, YDL052C, P33333); Glycerol-3-phosphate O-acyltransferase 1 (GPT1, YBL011W, P32784); Glycerol-3-phosphate O-acyltransferase 2 (GPT2, YKR067W, P36148); Lysophospholipid acyltransferase (ALE1, YOR175C, Q08548); CDP-diacylglycerol--glycerol-3-phosphate 3-phosphatidyltransferase (PGS1, YCL004W, P25578); Phosphatidate cytidylyltransferase (CDS1, YBR029C, P38221); Cardiolipin synthase (CRD1, YDL142C, Q07560); Lipase 5 (TGL5, YOR081C, Q12043); Lipase 4 (TGL4, YKR089C, P36165); Phosphatidylglycerophosphatase GEP4, mitochondrial (GEP4, YHR100C, P38812); Taz1p (N1NWI7); Cld1p (N1P9W4); Mitochondrial distribution and morphology protein 35 (MDM35, YKL053C-A, O60200); Mitochondrial distribution and morphology protein 10 (MDM10, YAL010C, P18409); Maintenance of mitochondrial morphology protein 1 (MMM1, YLL006W, P41800); Mitochondrial distribution and morphology protein 34 (MDM34, YGL219C, P53083); Phosphatidate cytidylyltransferase, mitochondrial (TAM41, YGR046W, P53230); Protein UPS1, mitochondrial (UPS1, YLR193C, Q05776); Lysophosphatidic acid:oleoyl-CoA acyltransferase 1 (LOA1, YPR139C, Q06508); Mitochondrial distribution and morphology protein 12 (MDM12, YOL009C, Q92328)

Metabolites:
Coenzyme A; Glycerol 3-phosphate; Pyrophosphate; LPA(16:0/0:0); Cytidine triphosphate; Palmityl-CoA; Dihydroxyacetone phosphate; Cytidine monophosphate; NADPH; NADP; hexadec-2-enoyl-CoA; palmitoyl-CoA; hydron; water; phosphate; PA(16:0/16:1(9Z)); CL(10:0/16:1(11Z)/18:1(11Z)/20:1(11Z)); 1-MLCL(0:0/16:0/16:0/16:0); 2-MLCL(16:0/16:0/16:0/0:0); CDP-DG(10:0/16:1(11Z)); CDP-DG(18:1(11Z)/20:1(11Z)); PA(10:0/16:1(11Z)); PGP(16:0/16:0); PG(16:0/16:0); Glycerone phosphate

Reactions of these enzymes among the pathway's metabolites:
1. PA(10:0/16:1(11Z)) + Hydrogen Ion + Cytidine triphosphate => Pyrophosphate + CDP-DG(10:0/16:1(11Z)); enzyme: Phosphatidate cytidylyltransferase (CDS1), Phosphatidate cytidylyltransferase, mitochondrial (TAM41)
2. CDP-DG(10:0/16:1(11Z)) + Glycerol 3-phosphate => PGP(16:0/16:0) + Hydrogen Ion + Cytidine monophosphate; enzyme: CDP-diacylglycerol--glycerol-3-phosphate 3-phosphatidyltransferase (PGS1)
3. PGP(16:0/16:0) + water => phosphate + PG(16:0/16:0); enzyme: Phosphatidylglycerophosphatase GEP4, mitochondrial (GEP4)
4. PG(16:0/16:0) + CDP-DG(18:1(11Z)/20:1(11Z)) => Cytidine monophosphate + Hydrogen Ion + CL(10:0/16:1(11Z)/18:1(11Z)/20:1(11Z)); enzyme: Cardiolipin synthase (CRD1)
5. CL(10:0/16:1(11Z)/18:1(11Z)/20:1(11Z)) => 1-MLCL(0:0/16:0/16:0/16:0); enzyme: Cld1p (N1P9W4)
6. 2-MLCL(16:0/16:0/16:0/0:0) => CL(10:0/16:1(11Z)/18:1(11Z)/20:1(11Z)); enzyme: Taz1p (N1NWI7)